Glycerophospholipid metabolism in Mycoplasma pneumoniae 309
Subsystem of AGORA 1.03 Mycoplasma pneumoniae 309, a genome-scale metabolic model of Mycoplasma pneumoniae 309. It holds 84 reactions and 8 genes.

reaction | equation | compartment | EC | gene rule | PMID
AIHPDCOATA: 14-methyl-hexa-decanoyl-ACP[acyl-carrier-protein] transferase | 14-methyl-hexa-decanoyl-ACP + CoA <=> acyl carrier protein + fa12coa,Anteiso-C17:0 CoA Anteisoheptadecanoyl-CoA | cytosol | - | - | -
2MBCOATA: 2-methylbutanoyl-CoA[acyl-carrier-protein] transferase | 2-methylbutanoyl-CoA(4-) + acyl carrier protein <=> 2-methylbutanoyl-ACP,2-methylbutyryl-ACP + CoA | cytosol | - | - | -
IHPDCOATA: 15-methyl-hexa-decanoyl-ACP[acyl-carrier-protein] transferase | 15-methyl-hexa-decanoyl-ACP + CoA <=> acyl carrier protein + fa11coa, Iso-C17:0 CoA Isoheptadecanoyl-CoA | cytosol | - | - | -
IVCOATA: 3-methylbutanoyl-CoA[acyl-carrier-protein] transferase | acyl carrier protein + Isovaleryl-CoA <=> 3-methylbutanoyl-ACP,isovaleryl-ACP + CoA | cytosol | - | - | -
PMTCOATA: hexadecanoyl-ACP[acyl-carrier-protein] transferase | CoA + Palmitoyl-ACP (n-C16:0ACP) <=> acyl carrier protein + Palmitoyl-CoA (n-C16:0CoA) | cytosol | - | - | -
STCOATA: stearyl-ACP[acyl-carrier-protein] transferase | CoA + Octadecanoyl-ACP (n-C18:0ACP) <=> acyl carrier protein + Stearoyl-CoA (n-C18:0CoA) | cytosol | - | - | -
TDCOATA: tetradecanoyl-ACP[acyl-carrier-protein] transferase | CoA + Myristoyl-ACP (n-C14:0ACP) <=> acyl carrier protein + Tetradecanoyl-CoA (n-C14:0CoA) | cytosol | - | - | -
ACOAAGPAT140: myristoyl-1-acylglycerol-3-phosphate O-acyltransferase | 1-tetradecanoyl-sn-glycerol 3-phosphate + Tetradecanoyl-CoA (n-C14:0CoA) => CoA + 1,2-ditetradecanoyl-sn-glycerol 3-phosphate | cytosol | - | g.24310.CDS.384 | -
DASYN140: CDP-diacylglycerol synthetase (n-C14:0) | CTP + H+ + 1,2-ditetradecanoyl-sn-glycerol 3-phosphate => CDP-1,2-ditetradecanoylglycerol + Diphosphate | cytosol | 2.7.7.41 | g.24310.CDS.376 | -
PGSA140: Phosphatidylglycerol synthase (n-C14:0) | CDP-1,2-ditetradecanoylglycerol + Glycerol 3-phosphate => CMP + H+ + Phosphatidylglycerophosphate (ditetradecanoyl, n-C14:0) | cytosol | - | g.24310.CDS.636 | -
PSSA140: Phosphatidylserine syntase (n-C14:0) | CDP-1,2-ditetradecanoylglycerol + L-serine => CMP + H+ + phosphatidylserine (ditetradecanoyl, n-C14:0) | cytosol | - | - | -
PSD140: Phosphatidylserine decarboxylase (n-C14:0) | H+ + phosphatidylserine (ditetradecanoyl, n-C14:0) => CO2 + phosphatidylethanolamine (ditetradecanoyl, n-C14:0) | cytosol | - | - | -
ACOAAGPAT180: stearoyl-1-acylglycerol-3-phosphate O-acyltransferase | 1-octadecanoyl-sn-glycerol 3-phosphate + Stearoyl-CoA (n-C18:0CoA) => CoA + 1,2-dioctadecanoyl-sn-glycerol 3-phosphate | cytosol | - | g.24310.CDS.384 | -
DASYN180: CDP-diacylglycerol synthetase (n-C18:0) | CTP + H+ + 1,2-dioctadecanoyl-sn-glycerol 3-phosphate => CDP-1,2-dioctadecanoylglycerol + Diphosphate | cytosol | 2.7.7.41 | g.24310.CDS.376 | -
PGSA180: Phosphatidylglycerol synthase (n-C18:0) | CDP-1,2-dioctadecanoylglycerol + Glycerol 3-phosphate => CMP + H+ + Phosphatidylglycerophosphate (dioctadecanoyl, n-C18:0) | cytosol | 2.7.8.5 | g.24310.CDS.636 | -
PGPP180: phosphatidylglycerol phosphate phosphatase (n-C18:0) | H2O + Phosphatidylglycerophosphate (dioctadecanoyl, n-C18:0) => Phosphatidylglycerol (dioctadecanoyl, n-C18:0) + phosphate | cytosol | 3.1.3.27 | - | -
CLPNS180: stearoyl-cardiolipin synthase | 2 Phosphatidylglycerol (dioctadecanoyl, n-C18:0) <=> cardiolipin (tetraoctadecanoyl, n-C18:0) + Glycerol | cytosol | - | - | -
CLPNSAI17: anteisoheptadecanoyl-cardiolipin synthase | 2 Phosphatidylglycerol (14-methyl-hexadecanoyl, anteiso-C17) <=> cardiolipin (14-methyl-hexadecanoyl, anteiso-C17) + Glycerol | cytosol | - | - | -
CLPNSI17: isoheptadecanoyl-cardiolipin synthase | 2 Phosphatidylglycerol (15-methyl-hexadecanoyl, iso-C17) <=> cardiolipin (15-methyl-hexadecanoyl, iso-C17) + Glycerol | cytosol | - | - | -
GLYK: Glycerol Kinase | ATP + Glycerol => ADP + Glycerol 3-phosphate + H+ | cytosol | 2.7.1.30 | g.24310.CDS.746 | -
G3PAT120: glycerol-3-phosphate acyltransferase (C12:0) | Dodecanoyl-ACP (n-C12:0ACP) + Glycerol 3-phosphate => 1-acyl-sn-glycerol 3-phosphate(2-) + acyl carrier protein | cytosol | 2.3.1.15 | g.24310.CDS.422 and g.24310.CDS.187 | -
AGPAT120: 1-tetradecanoyl-sn-glycerol 3-phosphate O-acyltransferase (n-C12:0) | 1-acyl-sn-glycerol 3-phosphate(2-) + Dodecanoyl-ACP (n-C12:0ACP) => acyl carrier protein + 1,2-didodecanoyl-sn-glycerol 3-phosphate | cytosol | 2.3.1.51 | g.24310.CDS.384 | -
DASYN120: CDP-diacylglycerol synthetase (n-C12:0) | CTP + H+ + 1,2-didodecanoyl-sn-glycerol 3-phosphate => CDP-1,2-didodecanoylglycerol + Diphosphate | cytosol | 2.7.7.41 | g.24310.CDS.376 | -
PGSA120: Phosphatidylglycerol synthase (n-C12:0) | CDP-1,2-didodecanoylglycerol + Glycerol 3-phosphate => CMP + H+ + Phosphatidylglycerophosphate (didodecanoyl, n-C12:0) | cytosol | 2.7.8.5 | g.24310.CDS.636 | -
PSSA120: Phosphatidylserine syntase (n-C12:0) | CDP-1,2-didodecanoylglycerol + L-serine => CMP + H+ + phosphatidylserine (didodecanoyl, n-C12:0) | cytosol | 2.7.8.8 | - | -
PSD120: Phosphatidylserine decarboxylase (n-C12:0) | H+ + phosphatidylserine (didodecanoyl, n-C12:0) => CO2 + phosphatidylethanolamine (didodecanoyl, n-C12:0) | cytosol | 4.1.1.65 | - | -
G3PAT140: glycerol-3-phosphate acyltransferase (C14:0) | Glycerol 3-phosphate + Myristoyl-ACP (n-C14:0ACP) => 1-tetradecanoyl-sn-glycerol 3-phosphate + acyl carrier protein | cytosol | 2.3.1.15 | g.24310.CDS.422 and g.24310.CDS.187 | -
AGPAT140: 1-tetradecanoyl-sn-glycerol 3-phosphate O-acyltransferase (n-C14:0) | 1-tetradecanoyl-sn-glycerol 3-phosphate + Myristoyl-ACP (n-C14:0ACP) => acyl carrier protein + 1,2-ditetradecanoyl-sn-glycerol 3-phosphate | cytosol | 2.3.1.51 | g.24310.CDS.384 | -
G3PAT141: glycerol-3-phosphate acyltransferase (C14:1) | Glycerol 3-phosphate + cis-tetradec-7-enoyl-[acyl-carrier protein] (n-C14:1) => 1-tetradec-7-enoyl-sn-glycerol 3-phosphate + acyl carrier protein | cytosol | 2.3.1.15 | g.24310.CDS.422 and g.24310.CDS.187 | -
AGPAT141: 1-tetradec-7-enoyl-sn-glycerol 3-phosphate O-acyltransferase (n-C14:1) | 1-tetradec-7-enoyl-sn-glycerol 3-phosphate + cis-tetradec-7-enoyl-[acyl-carrier protein] (n-C14:1) => acyl carrier protein + 1,2-ditetradec-7-enoyl-sn-glycerol 3-phosphate | cytosol | 2.3.1.51 | g.24310.CDS.384 | -
DASYN141: CDP-diacylglycerol synthetase (n-C14:1) | CTP + H+ + 1,2-ditetradec-7-enoyl-sn-glycerol 3-phosphate => CDP-1,2-ditetradec-7-enoylglycerol + Diphosphate | cytosol | 2.7.7.41 | g.24310.CDS.376 | -
PGSA141: Phosphatidylglycerol synthase (n-C14:1) | CDP-1,2-ditetradec-7-enoylglycerol + Glycerol 3-phosphate => CMP + H+ + Phosphatidylglycerophosphate (ditetradec-7-enoyl, n-C14:1) | cytosol | - | g.24310.CDS.636 | -
G3PAT160: glycerol-3-phosphate acyltransferase (C16:0) | Glycerol 3-phosphate + Palmitoyl-ACP (n-C16:0ACP) => 1-hexadecanoyl-sn-glycerol 3-phosphate + acyl carrier protein | cytosol | 2.3.1.15 | g.24310.CDS.422 and g.24310.CDS.187 | -
ACOAAGPAT160: palmitoyl-1-acylglycerol-3-phosphate O-acyltransferase | 1-hexadecanoyl-sn-glycerol 3-phosphate + Palmitoyl-CoA (n-C16:0CoA) => CoA + 1,2-dihexadecanoyl-sn-glycerol 3-phosphate | cytosol | - | g.24310.CDS.384 | -
DASYN160: CDP-diacylglycerol synthetase (n-C16:0) | CTP + H+ + 1,2-dihexadecanoyl-sn-glycerol 3-phosphate => CDP-1,2-dihexadecanoylglycerol + Diphosphate | cytosol | 2.7.7.41 | g.24310.CDS.376 | -
PGSA160: Phosphatidylglycerol synthase (n-C16:0) | CDP-1,2-dihexadecanoylglycerol + Glycerol 3-phosphate => CMP + H+ + Phosphatidylglycerophosphate (dihexadecanoyl, n-C16:0) | cytosol | 2.7.8.5 | g.24310.CDS.636 | -
PSSA160: Phosphatidylserine syntase (n-C16:0) | CDP-1,2-dihexadecanoylglycerol + L-serine => CMP + H+ + phosphatidylserine (dihexadecanoyl, n-C16:0) | cytosol | 2.7.8.8 | - | -
PSD160: Phosphatidylserine decarboxylase (n-C16:0) | H+ + phosphatidylserine (dihexadecanoyl, n-C16:0) => CO2 + phosphatidylethanolamine (dihexadecanoyl, n-C16:0) | cytosol | 4.1.1.65 | - | -
AGPAT160: 1-hexadecanoyl-sn-glycerol 3-phosphate O-acyltransferase (n-C16:0) | 1-hexadecanoyl-sn-glycerol 3-phosphate + Palmitoyl-ACP (n-C16:0ACP) => acyl carrier protein + 1,2-dihexadecanoyl-sn-glycerol 3-phosphate | cytosol | 2.3.1.51 | g.24310.CDS.384 | -
G3PAT161: glycerol-3-phosphate acyltransferase (C16:1) | Glycerol 3-phosphate + cis-hexadec-9-enoyl-[acyl-carrier protein] (n-C16:1) => 1-hexadec-9-enoyl-sn-glycerol 3-phosphate + acyl carrier protein | cytosol | 2.3.1.15 | g.24310.CDS.422 and g.24310.CDS.187 | -
AGPAT161: 1-hexadec-7-enoyl-sn-glycerol 3-phosphate O-acyltransferase (n-C16:1) | 1-hexadec-9-enoyl-sn-glycerol 3-phosphate + cis-hexadec-9-enoyl-[acyl-carrier protein] (n-C16:1) => acyl carrier protein + 1,2-dihexadec-9-enoyl-sn-glycerol 3-phosphate | cytosol | 2.3.1.51 | g.24310.CDS.384 | -
DASYN161: CDP-diacylglycerol synthetase (n-C16:1) | CTP + H+ + 1,2-dihexadec-9-enoyl-sn-glycerol 3-phosphate => CDP-1,2-dihexadec-9-enoylglycerol + Diphosphate | cytosol | 2.7.7.41 | g.24310.CDS.376 | -
PGSA161: Phosphatidylglycerol synthase (n-C16:1) | CDP-1,2-dihexadec-9-enoylglycerol + Glycerol 3-phosphate => CMP + H+ + Phosphatidylglycerophosphate (dihexadec-9-enoyl, n-C16:1) | cytosol | 2.7.8.5 | g.24310.CDS.636 | -
G3PAT180: glycerol-3-phosphate acyltransferase (C18:0) | Glycerol 3-phosphate + Octadecanoyl-ACP (n-C18:0ACP) => 1-octadecanoyl-sn-glycerol 3-phosphate + acyl carrier protein | cytosol | 2.3.1.15 | g.24310.CDS.422 and g.24310.CDS.187 | -
AGPAT180: 1-octadecanoyl-sn-glycerol 3-phosphate O-acyltransferase (n-C18:0) | 1-octadecanoyl-sn-glycerol 3-phosphate + Octadecanoyl-ACP (n-C18:0ACP) => acyl carrier protein + 1,2-dioctadecanoyl-sn-glycerol 3-phosphate | cytosol | 2.3.1.51 | g.24310.CDS.384 | -
G3PAT181: glycerol-3-phosphate acyltransferase (C18:1) | Glycerol 3-phosphate + cis-octadec-11-enoyl-[acyl-carrier protein] (n-C18:1) => 1-octadec-11-enoyl-sn-glycerol 3-phosphate + acyl carrier protein | cytosol | 2.3.1.15 | g.24310.CDS.422 and g.24310.CDS.187 | -
AGPAT181: 1-octadec-7-enoyl-sn-glycerol 3-phosphate O-acyltransferase (n-C18:1) | 1-octadec-11-enoyl-sn-glycerol 3-phosphate + cis-octadec-11-enoyl-[acyl-carrier protein] (n-C18:1) => acyl carrier protein + 1,2-dioctadec-11-enoyl-sn-glycerol 3-phosphate | cytosol | 2.3.1.51 | g.24310.CDS.384 | -
DASYN181: CDP-diacylglycerol synthetase (n-C18:1) | CTP + H+ + 1,2-dioctadec-11-enoyl-sn-glycerol 3-phosphate => CDP-1,2-dioctadec-11-enoylglycerol + Diphosphate | cytosol | 2.7.7.41 | g.24310.CDS.376 | -
PGSA181: Phosphatidylglycerol synthase (n-C18:1) | CDP-1,2-dioctadec-11-enoylglycerol + Glycerol 3-phosphate => CMP + H+ + Phosphatidylglycerophosphate (dioctadec-11-enoyl, n-C18:1) | cytosol | 2.7.8.5 | g.24310.CDS.636 | -
G3PATAI15: anteisopentadecanoyl-glycerol-3-phosphate O-acyltransferase | fa4coa,Anteiso-C15:0 CoA Anteisopentadecanoyl-CoA + Glycerol 3-phosphate + H+ => 1-anteisopentadecanoyl-sn-glycerol 3-phosphate (12-methyl-tetradecanoyl, anteiso-C15) + CoA | cytosol | - | g.24310.CDS.422 and g.24310.CDS.187 | -
ACOAAGPATAI15: anteisopentadecanoyl-1-acylglycerol-3-phosphate O-acyltransferase | 1-anteisopentadecanoyl-sn-glycerol 3-phosphate (12-methyl-tetradecanoyl, anteiso-C15) + fa4coa,Anteiso-C15:0 CoA Anteisopentadecanoyl-CoA => CoA + H+ + 1,2-dianteisopentadecanoyl-sn-glycerol 3-phosphate (12-methyl-tetradecanoyl, anteiso-C15) | cytosol | - | g.24310.CDS.384 | -
DASYNAI15: anteisopentadecanoyl-phosphatidate cytidylyltransferase | CTP + H+ + 1,2-dianteisopentadecanoyl-sn-glycerol 3-phosphate (12-methyl-tetradecanoyl, anteiso-C15) => CDP-1,2-dianteisopentadecanoylglycerol (12-methyl-tetradecanoyl, anteiso-C15) + Diphosphate | cytosol | - | g.24310.CDS.376 | -
PGSAAI15: anteisopentadecanoyl-CDPdiacylglycerolsn-glycerol-3-phosphate 3-phosphatidyltransferase | CDP-1,2-dianteisopentadecanoylglycerol (12-methyl-tetradecanoyl, anteiso-C15) + Glycerol 3-phosphate => CMP + H+ + Phosphatidylglycerophosphate (12-methyl-tetradecanoyl, anteiso-C15) | cytosol | - | g.24310.CDS.636 | -
G3PATAI17: anteisoheptadecanoyl-glycerol-3-phosphate O-acyltransferase | fa12coa,Anteiso-C17:0 CoA Anteisoheptadecanoyl-CoA + Glycerol 3-phosphate => 1-anteisoheptadecanoyl-sn-glycerol 3-phosphate (14-methyl-hexadecanoyl, anteiso-C17) + CoA | cytosol | - | g.24310.CDS.422 and g.24310.CDS.187 | -
ACOAAGPATAI17: anteisoheptadecanoyl-1-acylglycerol-3-phosphate O-acyltransferase | 1-anteisoheptadecanoyl-sn-glycerol 3-phosphate (14-methyl-hexadecanoyl, anteiso-C17) + fa12coa,Anteiso-C17:0 CoA Anteisoheptadecanoyl-CoA => CoA + 1,2-dianteisoheptadecanoyl-sn-glycerol 3-phosphate (14-methyl-hexadecanoyl, anteiso-C17) | cytosol | - | g.24310.CDS.384 | -
DASYNAI17: anteisoheptadecanoyl-phosphatidate cytidylyltransferase | CTP + H+ + 1,2-dianteisoheptadecanoyl-sn-glycerol 3-phosphate (14-methyl-hexadecanoyl, anteiso-C17) => CDP-1,2-dianteisoheptadecanoylglycerol (14-methyl-hexadecanoyl, anteiso-C17) + Diphosphate | cytosol | - | g.24310.CDS.376 | -
PGSAAI17: anteisoheptadecanoyl-CDPdiacylglycerolsn-glycerol-3-phosphate 3-phosphatidyltransferase | CDP-1,2-dianteisoheptadecanoylglycerol (14-methyl-hexadecanoyl, anteiso-C17) + Glycerol 3-phosphate => CMP + H+ + Phosphatidylglycerophosphate (14-methyl-hexadecanoyl, anteiso-C17) | cytosol | - | g.24310.CDS.636 | -
PGPPAI17: anteisoheptadecanoyl-Phosphatidylglycerophosphate phosphohydrolase | H2O + Phosphatidylglycerophosphate (14-methyl-hexadecanoyl, anteiso-C17) => Phosphatidylglycerol (14-methyl-hexadecanoyl, anteiso-C17) + phosphate | cytosol | - | - | -
PSSAAI17: anteisoheptadecanoyl-CDPdiacylglycerol-serine O-phosphatidyltransferase | CDP-1,2-dianteisoheptadecanoylglycerol (14-methyl-hexadecanoyl, anteiso-C17) + L-serine => CMP + H+ + Phosphatidylserine (14-methyl-hexadecanoyl, anteiso-C17) | cytosol | - | - | -
PSDAI17: anteisoheptadecanoyl-phosphatidylserine decarboxylase | H+ + Phosphatidylserine (14-methyl-hexadecanoyl, anteiso-C17) => CO2 + Phosphatidylethanolamine (14-methyl-hexadecanoyl, anteiso-C17) | cytosol | - | - | -
G3PATI14: isotetradecanoyl-glycerol-3-phosphate O-acyltransferase | Glycerol 3-phosphate + H+ + fa1coa,Iso-C14:0 CoA Isotetradecanoyl-CoA => 1-isotetradecanoyl-sn-glycerol 3-phosphate (12-methyl-tridecanoyl, iso-C14) + CoA | cytosol | - | g.24310.CDS.422 and g.24310.CDS.187 | -
ACOAAGPATI14: isotetradecanoyl-1-acylglycerol-3-phosphate O-acyltransferase | 1-isotetradecanoyl-sn-glycerol 3-phosphate (12-methyl-tridecanoyl, iso-C14) + fa1coa,Iso-C14:0 CoA Isotetradecanoyl-CoA => CoA + H+ + 1,2-diisotetradecanoyl-sn-glycerol 3-phosphate (12-methyl-tridecanoyl, iso-C14) | cytosol | - | g.24310.CDS.384 | -
DASYNI14: isotetradecanoyl-phosphatidate cytidylyltransferase | CTP + H+ + 1,2-diisotetradecanoyl-sn-glycerol 3-phosphate (12-methyl-tridecanoyl, iso-C14) => CDP-1,2-diisotetradecanoylglycerol (12-methyl-tridecanoyl, iso-C14) + Diphosphate | cytosol | - | g.24310.CDS.376 | -
PGSAI14: isotetradecanoyl-CDPdiacylglycerolsn-glycerol-3-phosphate 3-phosphatidyltransferase | CDP-1,2-diisotetradecanoylglycerol (12-methyl-tridecanoyl, iso-C14) + Glycerol 3-phosphate => CMP + H+ + Phosphatidylglycerophosphate (12-methyltridecanoyl, iso-C14) | cytosol | - | g.24310.CDS.636 | -
G3PATI15: isopentadecanoyl-glycerol-3-phosphate O-acyltransferase | Glycerol 3-phosphate + H+ + fa3coa,Iso-C15:0 CoA Isopentadecanoyl-CoA => 1-isopentadecanoyl-sn-glycerol 3-phosphate (13-methyl-tetradecanoyl, iso-C15) + CoA | cytosol | - | g.24310.CDS.422 and g.24310.CDS.187 | -
ACOAAGPATI15: isopentadecanoyl-1-acylglycerol-3-phosphate O-acyltransferase | 1-isopentadecanoyl-sn-glycerol 3-phosphate (13-methyl-tetradecanoyl, iso-C15) + fa3coa,Iso-C15:0 CoA Isopentadecanoyl-CoA => CoA + H+ + 1,2-diisopentadecanoyl-sn-glycerol 3-phosphate (13-methyl-tetradecanoyl, iso-C15) | cytosol | - | g.24310.CDS.384 | -
DASYNI15: isopentadecanoyl-phosphatidate cytidylyltransferase | CTP + H+ + 1,2-diisopentadecanoyl-sn-glycerol 3-phosphate (13-methyl-tetradecanoyl, iso-C15) => CDP-1,2-diisopentadecanoylglycerol (13-methyl-tetradecanoyl, iso-C15) + Diphosphate | cytosol | - | g.24310.CDS.376 | -
PGSAI15: isopentadecanoyl-CDPdiacylglycerolsn-glycerol-3-phosphate 3-phosphatidyltransferase | CDP-1,2-diisopentadecanoylglycerol (13-methyl-tetradecanoyl, iso-C15) + Glycerol 3-phosphate => CMP + H+ + Phosphatidylglycerophosphate (13-methyltetradecanoyl, iso-C15) | cytosol | - | g.24310.CDS.636 | -
G3PATI16: isohexadecanoyl-glycerol-3-phosphate O-acyltransferase | Glycerol 3-phosphate + H+ + fa6coa,Iso-C16:0 CoA Isohexadecanoyl-CoA => 1-isohexadecanoyl-sn-glycerol 3-phosphate (14-methyl-pentadecanoyl, iso-C16) + CoA | cytosol | - | g.24310.CDS.422 and g.24310.CDS.187 | -
ACOAAGPATI16: isohexadecanoyl-1-acylglycerol-3-phosphate O-acyltransferase | 1-isohexadecanoyl-sn-glycerol 3-phosphate (14-methyl-pentadecanoyl, iso-C16) + fa6coa,Iso-C16:0 CoA Isohexadecanoyl-CoA => CoA + H+ + 1,2-diisohexadecanoyl-sn-glycerol 3-phosphate (14-methyl-pentadecanoyl, iso-C16) | cytosol | - | g.24310.CDS.384 | -
DASYNI16: isohexadecanoyl-phosphatidate cytidylyltransferase | CTP + H+ + 1,2-diisohexadecanoyl-sn-glycerol 3-phosphate (14-methyl-pentadecanoyl, iso-C16) => CDP-1,2-diisohexadecanoylglycerol (14-methyl-pentadecanoyl, iso-C16) + Diphosphate | cytosol | - | g.24310.CDS.376 | -
PGSAI16: isohexadecanoyl-CDPdiacylglycerolsn-glycerol-3-phosphate 3-phosphatidyltransferase | CDP-1,2-diisohexadecanoylglycerol (14-methyl-pentadecanoyl, iso-C16) + Glycerol 3-phosphate => CMP + H+ + Phosphatidylglycerophosphate (14-methylpentadecanoyl, iso-C16) | cytosol | - | g.24310.CDS.636 | -
G3PATI17: isoheptadecanoyl-glycerol-3-phosphate O-acyltransferase | Glycerol 3-phosphate + fa11coa, Iso-C17:0 CoA Isoheptadecanoyl-CoA => 1-isoheptadecanoyl-sn-glycerol 3-phosphate (15-methyl-hexadecanoyl, iso-C17) + CoA | cytosol | - | g.24310.CDS.422 and g.24310.CDS.187 | -
ACOAAGPATI17: isoheptadecanoyl-1-acylglycerol-3-phosphate O-acyltransferase | 1-isoheptadecanoyl-sn-glycerol 3-phosphate (15-methyl-hexadecanoyl, iso-C17) + fa11coa, Iso-C17:0 CoA Isoheptadecanoyl-CoA => CoA + 1,2-diisoheptadecanoyl-sn-glycerol 3-phosphate (15-methyl-hexadecanoyl, iso-C17) | cytosol | - | g.24310.CDS.384 | -
DASYNI17: isoheptadecanoyl-phosphatidate cytidylyltransferase | CTP + H+ + 1,2-diisoheptadecanoyl-sn-glycerol 3-phosphate (15-methyl-hexadecanoyl, iso-C17) => CDP-1,2-diisoheptadecanoylglycerol (15-methyl-hexadecanoyl, iso-C17) + Diphosphate | cytosol | - | g.24310.CDS.376 | -
PGSAI17: isoheptadecanoyl-CDPdiacylglycerolsn-glycerol-3-phosphate 3-phosphatidyltransferase | CDP-1,2-diisoheptadecanoylglycerol (15-methyl-hexadecanoyl, iso-C17) + Glycerol 3-phosphate => CMP + H+ + Phosphatidylglycerophosphate (15-methyl-hexadecanoyl, iso-C17) | cytosol | - | g.24310.CDS.636 | -
PGPPI17: isoheptadecanoyl-Phosphatidylglycerophosphate phosphohydrolase | H2O + Phosphatidylglycerophosphate (15-methyl-hexadecanoyl, iso-C17) => Phosphatidylglycerol (15-methyl-hexadecanoyl, iso-C17) + phosphate | cytosol | - | - | -
PSSAI17: isoheptadecanoyl-CDPdiacylglycerol-serine O-phosphatidyltransferase | CDP-1,2-diisoheptadecanoylglycerol (15-methyl-hexadecanoyl, iso-C17) + L-serine => CMP + H+ + Phosphatidylserine (15-methyl-hexadecanoyl, iso-C17) | cytosol | - | - | -
PSDI17: isoheptadecanoyl-phosphatidylserine decarboxylase | H+ + Phosphatidylserine (15-methyl-hexadecanoyl, iso-C17) => CO2 + Phosphatidylethanolamine (15-methyl-hexadecanoyl, iso-C17) | cytosol | - | - | -
PSSA180: Phosphatidylserine syntase (n-C18:0) | CDP-1,2-dioctadecanoylglycerol + L-serine => CMP + H+ + phosphatidylserine (dioctadecanoyl, n-C18:0) | cytosol | 2.7.8.8 | - | -
PSD180: Phosphatidylserine decarboxylase (n-C18:0) | H+ + phosphatidylserine (dioctadecanoyl, n-C18:0) => CO2 + phosphatidylethanolamine (dioctadecanoyl, n-C18:0) | cytosol | 4.1.1.65 | - | -
GPDDA1: Glycerophosphodiester Phosphodiesterase (Glycerophosphocholine) | sn-Glycero-3-phosphocholine + H2O => Choline + Glycerol 3-phosphate + H+ | cytosol | 3.1.4.2, 3.1.4.46 | g.24310.CDS.603 or g.24310.CDS.342 | -
GPDDA2: Glycerophosphodiester phosphodiesterase (Glycerophosphoethanolamine) | sn-Glycero-3-phosphoethanolamine + H2O => Ethanolamine + Glycerol 3-phosphate + H+ | cytosol | 3.1.4.2, 3.1.4.46 | g.24310.CDS.603 or g.24310.CDS.342 | -
GPDDA4: Glycerophosphodiester phosphodiesterase (Glycerophosphoglycerol) | Glycerophosphoglycerol + H2O => Glycerol 3-phosphate + Glycerol + H+ | cytosol | 3.1.4.46 | g.24310.CDS.603 or g.24310.CDS.342 | -